One subsystem of Gut microbiome atlas model msp_0546, a genome-scale metabolic model of [Clostridium] sp. CAG:245 & CIM:MAG 941 (metagenomic species pangenome msp_0546): 144 reactions.
The model file names no subsystems; reactions are grouped by the subsystem or pathway that their identifiers have in BiGG, VMH, KEGG or MetaCyc, so a group may be only a fragment of its pathway.

- Cl- [boundary] ⇌ Cl- [cytosol]. t_Cl, no gene assigned.
- Sulfate [boundary] ⇌ Sulfate [cytosol]. t_Sulfate, no gene assigned.
- Cu2+ [boundary] ⇌ Cu2+ [cytosol]. t_Cu2+, no gene assigned.
- Mg [boundary] ⇌ Mg [cytosol]. t_Mg, no gene assigned.
- Ca2+ [boundary] ⇌ Ca2+ [cytosol]. t_Ca2+, no gene assigned.
- NH3 [boundary] ⇌ NH3 [cytosol]. t_NH3, no gene assigned.
- H2O [boundary] ⇌ H2O [cytosol]. t_H2O, no gene assigned.
- Biomass [boundary] ⇌ Biomass [cytosol]. t_Biomass, no gene assigned.
- Butyrate [boundary] ⇌ Butyrate [cytosol]. t_Butyrate, no gene assigned.
- D-Lactate [boundary] ⇌ D-Lactate [cytosol]. t_D-Lactate, no gene assigned.
- Ethanol [boundary] ⇌ Ethanol [cytosol]. t_Ethanol, no gene assigned.
- Formate [boundary] ⇌ Formate [cytosol]. t_Formate, no gene assigned.
- H2 [boundary] ⇌ H2 [cytosol]. t_H2, no gene assigned.
- Nitrite [boundary] ⇌ Nitrite [cytosol]. t_Nitrite, no gene assigned.
- Phosphate [boundary] ⇌ Phosphate [cytosol]. t_Phosphate, no gene assigned.
- Propionate [boundary] ⇌ Propionate [cytosol]. t_Propionate, no gene assigned.
- O2 [boundary] ⇌ O2 [cytosol]. t_O2, no gene assigned.
- D-Glucose [boundary] ⇌ D-Glucose [cytosol]. t_D-Glucose, no gene assigned.
- CO2 [boundary] ⇌ CO2 [cytosol]. t_CO2, no gene assigned.
- Acetate [boundary] ⇌ Acetate [cytosol]. t_Acetate, no gene assigned.
- Succinate [boundary] ⇌ Succinate [cytosol]. t_Succinate, no gene assigned.
- (S,S)-2,3-Butanediol [boundary] ⇌ (S,S)-2,3-Butanediol [cytosol]. t_(S,S)-2,3-Butanediol, no gene assigned.
- H2S [boundary] ⇌ H2S [cytosol]. t_H2S, no gene assigned.
- Fe2+ [boundary] ⇌ Fe2+ [cytosol]. t_Fe2, no gene assigned.
- fe3 [boundary] ⇌ fe3 [cytosol]. t_fe3, no gene assigned.
- Acetaldehyde [boundary] ⇌ Acetaldehyde [cytosol]. t_Acetaldehyde, no gene assigned.
- Adenosine [boundary] ⇌ Adenosine [cytosol]. t_Adenosine, no gene assigned.
- AMP [boundary] ⇌ AMP [cytosol]. t_AMP, no gene assigned.
- Amylotriose [boundary] ⇌ Amylotriose [cytosol]. t_Amylotriose, no gene assigned.
- BIOT [boundary] ⇌ BIOT [cytosol]. t_BIOT, no gene assigned.
- Choline [boundary] ⇌ Choline [cytosol]. t_Choline, no gene assigned.
- Cytidine [boundary] ⇌ Cytidine [cytosol]. t_Cytidine, no gene assigned.
- Cytosine [boundary] ⇌ Cytosine [cytosol]. t_Cytosine, no gene assigned.
- D-Alanine [boundary] ⇌ D-Alanine [cytosol]. t_DAlanine, no gene assigned.
- Deoxyadenosine [boundary] ⇌ Deoxyadenosine [cytosol]. t_Deoxyadenosine, no gene assigned.
- Deoxycytidine [boundary] ⇌ Deoxycytidine [cytosol]. t_Deoxycytidine, no gene assigned.
- Deoxyguanosine [boundary] ⇌ Deoxyguanosine [cytosol]. t_Deoxyguanosine, no gene assigned.
- Deoxyinosine [boundary] ⇌ Deoxyinosine [cytosol]. t_Deoxyinosine, no gene assigned.
- Deoxyuridine [boundary] ⇌ Deoxyuridine [cytosol]. t_Deoxyuridine, no gene assigned.
- D-Ribose [boundary] ⇌ D-Ribose [cytosol]. t_DRibose, no gene assigned.
- Glycerol [boundary] ⇌ Glycerol [cytosol]. t_Glycerol, no gene assigned.
- GSH [boundary] ⇌ GSH [cytosol]. t_GSH, no gene assigned.
- Guanine [boundary] ⇌ Guanine [cytosol]. t_Guanine, no gene assigned.
- H2S2O3 [boundary] ⇌ H2S2O3 [cytosol]. t_H2S2O3, no gene assigned.
- Heme [boundary] ⇌ Heme [cytosol]. t_Heme, no gene assigned.
- Homocysteine [boundary] ⇌ Homocysteine [cytosol]. t_Homocysteine, no gene assigned.
- HYXN [boundary] ⇌ HYXN [cytosol]. t_HYXN, no gene assigned.
- Inosine [boundary] ⇌ Inosine [cytosol]. t_Inosine, no gene assigned.
- L-Alanine [boundary] ⇌ L-Alanine [cytosol]. t_LAlanine, no gene assigned.
- L-Arabinose [boundary] ⇌ L-Arabinose [cytosol]. t_LArabinose, no gene assigned.
- L-Arginine [boundary] ⇌ L-Arginine [cytosol]. t_LArginine, no gene assigned.
- L-Asparagine [boundary] ⇌ L-Asparagine [cytosol]. t_LAsparagine, no gene assigned.
- L-Aspartate [boundary] ⇌ L-Aspartate [cytosol]. t_LAspartate, no gene assigned.
- L-Cysteine [boundary] ⇌ L-Cysteine [cytosol]. t_LCysteine, no gene assigned.
- L-Glutamate [boundary] ⇌ L-Glutamate [cytosol]. t_LGlutamate, no gene assigned.
- L-Glutamine [boundary] ⇌ L-Glutamine [cytosol]. t_LGlutamine, no gene assigned.
- L-Histidine [boundary] ⇌ L-Histidine [cytosol]. t_LHistidine, no gene assigned.
- L-Inositol [boundary] ⇌ L-Inositol [cytosol]. t_LInositol, no gene assigned.
- L-Isoleucine [boundary] ⇌ L-Isoleucine [cytosol]. t_LIsoleucine, no gene assigned.
- L-Leucine [boundary] ⇌ L-Leucine [cytosol]. t_LLeucine, no gene assigned.
- L-Lysine [boundary] ⇌ L-Lysine [cytosol]. t_LLysine, no gene assigned.
- L-Methionine [boundary] ⇌ L-Methionine [cytosol]. t_LMethionine, no gene assigned.
- L-Phenylalanine [boundary] ⇌ L-Phenylalanine [cytosol]. t_LPhenylalanine, no gene assigned.
- L-Threonine [boundary] ⇌ L-Threonine [cytosol]. t_LThreonine, no gene assigned.
- L-Tryptophan [boundary] ⇌ L-Tryptophan [cytosol]. t_LTryptophan, no gene assigned.
- L-Tyrosine [boundary] ⇌ L-Tyrosine [cytosol]. t_LTyrosine, no gene assigned.
- L-Valine [boundary] ⇌ L-Valine [cytosol]. t_LValine, no gene assigned.
- Maltose [boundary] ⇌ Maltose [cytosol]. t_Maltose, no gene assigned.
- Niacin [boundary] ⇌ Niacin [cytosol]. t_Niacin, no gene assigned.
- Ornithine [boundary] ⇌ Ornithine [cytosol]. t_Ornithine, no gene assigned.
- PPi [boundary] ⇌ PPi [cytosol]. t_PPi, no gene assigned.
- XAN [boundary] ⇌ XAN [cytosol]. t_XAN, no gene assigned.
- 5'-Deoxyadenosine [boundary] ⇌ 5'-Deoxyadenosine [cytosol]. t_5Deoxyadenosine, no gene assigned.
- Acetoacetate [boundary] ⇌ Acetoacetate [cytosol]. t_Acetoacetate, no gene assigned.
- Citrate [boundary] ⇌ Citrate [cytosol]. t_Citrate, no gene assigned.
- Cys-Gly [boundary] ⇌ Cys-Gly [cytosol]. t_CysGly, no gene assigned.
- Glycine [boundary] ⇌ Glycine [cytosol]. t_Glycine, no gene assigned.
- Glycolaldehyde [boundary] ⇌ Glycolaldehyde [cytosol]. t_Glycolaldehyde, no gene assigned.
- L-Proline [boundary] ⇌ L-Proline [cytosol]. t_LProline, no gene assigned.
- Maltohexaose [boundary] ⇌ Maltohexaose [cytosol]. t_Maltohexaose, no gene assigned.
- Methanol [boundary] ⇌ Methanol [cytosol]. t_Methanol, no gene assigned.
- N-Acetyl-D-glucosamine [boundary] ⇌ N-Acetyl-D-glucosamine [cytosol]. t_NAcetylDglucosamine, no gene assigned.
- Putrescine [boundary] ⇌ Putrescine [cytosol]. t_Putrescine, no gene assigned.
- Pyridoxal [boundary] ⇌ Pyridoxal [cytosol]. t_Pyridoxal, no gene assigned.
- Riboflavin [boundary] ⇌ Riboflavin [cytosol]. t_Riboflavin, no gene assigned.
- Sorbitol [boundary] ⇌ Sorbitol [cytosol]. t_Sorbitol, no gene assigned.
- Spermidine [boundary] ⇌ Spermidine [cytosol]. t_Spermidine, no gene assigned.
- Sucrose [boundary] ⇌ Sucrose [cytosol]. t_Sucrose, no gene assigned.
- Taurine [boundary] ⇌ Taurine [cytosol]. t_Taurine, no gene assigned.
- Thiamin [boundary] ⇌ Thiamin [cytosol]. t_Thiamin, no gene assigned.
- Thymidine [boundary] ⇌ Thymidine [cytosol]. t_Thymidine, no gene assigned.
- Uracil [boundary] ⇌ Uracil [cytosol]. t_Uracil, no gene assigned.
- Uridine [boundary] ⇌ Uridine [cytosol]. t_Uridine, no gene assigned.
- Mn2+ [boundary] ⇌ Mn2+ [cytosol]. t_Mn2+, no gene assigned.
- Fumarate [boundary] ⇌ Fumarate [cytosol]. t_Fumarate, no gene assigned.
- Oxidized glutathione [boundary] ⇌ Oxidized glutathione [cytosol]. t_Oxidized glutathione, no gene assigned.
- Adenine [boundary] ⇌ Adenine [cytosol]. t_Adenine, no gene assigned.
- Nicotinamide [boundary] ⇌ Nicotinamide [cytosol]. t_Nicotinamide, no gene assigned.
- 4-Hydroxybenzoate [boundary] ⇌ 4-Hydroxybenzoate [cytosol]. t_4-Hydroxybenzoate, no gene assigned.
- Co2+ [boundary] ⇌ Co2+ [cytosol]. t_Co2+, no gene assigned.
- D-Glutamate [boundary] ⇌ D-Glutamate [cytosol]. t_D-Glutamate, no gene assigned.
- Chorismate [boundary] ⇌ Chorismate [cytosol]. t_Chorismate, no gene assigned.
- Folate [boundary] ⇌ Folate [cytosol]. t_Folate, no gene assigned.
- N-Acetyl-D-mannosamine [boundary] ⇌ N-Acetyl-D-mannosamine [cytosol]. t_N-Acetyl-D-mannosamine, no gene assigned.
- Siroheme [boundary] ⇌ Siroheme [cytosol]. t_Siroheme, no gene assigned.
- Menaquinone 7 [boundary] ⇌ Menaquinone 7 [cytosol]. t_Menaquinone 7, no gene assigned.
- NADH [cytosol] + 5 H+ [cytosol] + Menaquinone 7 [cytosol] → NAD [cytosol] + mql7 [cytosol] + 4 H+ [extracellularC]. NADH dehydrogenase (menaquinone-7 & 4 protons) (EC 1.6.5.3), no gene assigned.
- NADH [cytosol] + 3 H+ [cytosol] + Menaquinone 7 [cytosol] → NAD [cytosol] + mql7 [cytosol] + 2 H+ [extracellularC]. NADH dehydrogenase (Menaquinone 7 & 2 protons), no gene assigned.
- 2-Demethylmenaquinone 8 [boundary] ⇌ 2-Demethylmenaquinone 8 [cytosol]. t_2-Demethylmenaquinone 8, no gene assigned.
- NADH [cytosol] + 2-Demethylmenaquinone 8 [cytosol] + H+ [extracellularC] → NAD [cytosol] + 2-Demethylmenaquinol 8 [cytosol]. NADH dehydrogenase (demethylmenaquinone-8 & 3 protons) (periplasm) (EC 1.6.5.3), no gene assigned.
- NADH [cytosol] + 3.8 H+ [cytosol] + 2-Demethylmenaquinone 8 [cytosol] → NAD [cytosol] + 2-Demethylmenaquinol 8 [cytosol] + 2.8 H+ [extracellularC]. NADH dehydrogenase (demethylmenaquinone-8 & 2.8 protons) (EC 1.6.5.3), no gene assigned.
- Menaquinone 8 [boundary] ⇌ Menaquinone 8 [cytosol]. t_Menaquinone 8, no gene assigned.
- NADH [cytosol] + 4 H+ [cytosol] + Menaquinone 8 [cytosol] → NAD [cytosol] + Menaquinol 8 [cytosol] + 3 H+ [extracellularC]. NADH dehydrogenase (menaquinone-8 & 3 protons) (periplasm) (EC 1.6.5.3), no gene assigned.
- NADH [cytosol] + 3 H+ [cytosol] + Menaquinone 8 [cytosol] → NAD [cytosol] + Menaquinol 8 [cytosol] + 2 H+ [extracellularC]. NADH dehydrogenase (menaquinone-8 & 2 protons) (EC 1.6.5.3), no gene assigned.
- Ubiquinone-8 [boundary] ⇌ Ubiquinone-8 [cytosol]. t_Ubiquinone-8, no gene assigned.
- 2-Oxobutyrate [boundary] ⇌ 2-Oxobutyrate [cytosol]. t_2-Oxobutyrate, no gene assigned.
- Neu5Ac [boundary] ⇌ Neu5Ac [cytosol]. t_Neu5Ac, no gene assigned.
- Glycerol-3-phosphate [boundary] ⇌ Glycerol-3-phosphate [cytosol]. t_Glycerol-3-phosphate, no gene assigned.
- H+ [boundary] ⇌ H+ [cytosol]. t_H+, no gene assigned.
- indol [boundary] ⇌ indol [cytosol]. t_indol, no gene assigned.
- Nicotinamide ribonucleotide [boundary] ⇌ Nicotinamide ribonucleotide [cytosol]. t_Nicotinamide ribonucleotide, no gene assigned.
- PAN [boundary] ⇌ PAN [cytosol]. t_PAN, no gene assigned.
- Pyridoxal phosphate [boundary] ⇌ Pyridoxal phosphate [cytosol]. t_Pyridoxal phosphate, no gene assigned.
- Zn2+ [boundary] ⇌ Zn2+ [cytosol]. t_Zn2+, no gene assigned.
- 1,2-Diacyl-sn-glycerol dioctadecanoyl [boundary] ⇌ 1,2-Diacyl-sn-glycerol dioctadecanoyl [cytosol]. t_1,2-Diacyl-sn-glycerol dioctadecanoyl, no gene assigned.
- meso-2,6-Diaminopimelate [boundary] ⇌ meso-2,6-Diaminopimelate [cytosol]. t_meso-2,6-Diaminopimelate, no gene assigned.
- L-Serine [boundary] ⇌ L-Serine [cytosol]. t_L-Serine, no gene assigned.
- D-Fructose [boundary] ⇌ D-Fructose [cytosol]. t_D-Fructose, no gene assigned.
- D-Mannose [boundary] ⇌ D-Mannose [cytosol]. t_D-Mannose, no gene assigned.
- L-Fucose [boundary] ⇌ L-Fucose [cytosol]. t_L-Fucose, no gene assigned.
- Arabinan [boundary] ⇌ Arabinan [cytosol]. t_Arabinan, no gene assigned.
- Starch [boundary] ⇌ Starch [cytosol]. t_Starch, no gene assigned.
- octanoate [boundary] ⇌ octanoate [cytosol]. t_octanoate, no gene assigned.
- Amylose [boundary] ⇌ Amylose [cytosol]. t_Amylose, no gene assigned.
- Melitose [boundary] ⇌ Melitose [cytosol]. t_Raffinose_Melitose, no gene assigned.
- Isovaleric acid [boundary] ⇌ Isovaleric acid [cytosol]. t_Isovaleric_acid, no gene assigned.
- H2O2 [boundary] ⇌ H2O2 [cytosol]. t_H2O2, no gene assigned.
- NO [boundary] ⇌ NO [cytosol]. t_Nitric_oxide, no gene assigned.
- NADH [cytosol] + 4 H+ [cytosol] + Ubiquinone-8 [cytosol] → NAD [cytosol] + Ubiquinol-8 [cytosol] + 3 H+ [extracellularC]. NADH dehydrogenase (ubiquinone-8 & 3 protons) (periplasm) (EC 1.6.5.3), no gene assigned.
- QH2 [cytosol] → Q [cytosol] + 2 H+ [extracellularC]. NADH:ubiquinone oxidoreductase (EC 1.6.5.3, 1.6.99.3), no gene assigned.
- NADH [cytosol] + 5 H+ [cytosol] + Ubiquinone-8 [cytosol] → NAD [cytosol] + Ubiquinol-8 [cytosol] + 4 H+ [extracellularC]. NADH dehydrogenase (ubiquinone-8 & 4 protons) (EC 1.6.5.3), no gene assigned.
- NADH [cytosol] + 5 H+ [cytosol] + methylmenaquinone 7 [cytosol] → NAD [cytosol] + methymenaquinol 7 [cytosol] + 4 H+ [extracellularC]. NADH dehydrogenase (methylmenaquinone-7 & 4 protons) (EC 1.6.5.3), no gene assigned.
- NADH [cytosol] + 4.5 H+ [cytosol] + Ubiquinone-8 [cytosol] → NAD [cytosol] + Ubiquinol-8 [cytosol] + 3.5 H+ [extracellularC]. NADH dehydrogenase (ubiquinone-8 & 3.5 protons) (EC 1.6.5.3), no gene assigned.
- Sulfite [boundary] ⇌ Sulfite [cytosol]. t_Sulfite, no gene assigned.

Subsystem: Transport